A KEGG organism pathway
Organism: Sphingomonas sp. NIBR02145 (Prokaryotes > Bacteria > Alphaproteobacteria > Sphingomonas)
Genes are placed on KEGG's reference pathway by orthology. The organism may not use every step.
Only part of this genome's gene assignments is listed here.

Reaction sequence 1 (genes listed for only part of it)
(1) Nitrate => Nitrite. Reaction R00791 or R00794 or R00796 or R00798.
(2) Nitrite => Ammonia. Ammonia + 3 NAD+ + 2 H2O <=> Nitrite + 3 NADH + 3 H+ (R00787, EC 1.7.1.4). Catalysed by nitrite reductase [NAD(P)H] small subunit: nirD (O3305_20460); nitrite reductase [NAD(P)H] large subunit: nirB (O3305_20455). Alternatively: Ammonia + 3 NADP+ + 2 H2O <=> Nitrite + 3 NADPH + 3 H+ (R00789, EC 1.7.1.4). Catalysed by nitrite reductase [NAD(P)H] small subunit: nirD; nitrite reductase [NAD(P)H] large subunit: nirB.

Further reactions
  Ammonia => L-Glutamine. ATP + L-Glutamate + Ammonia <=> ADP + Orthophosphate + L-Glutamine (R00253, EC 6.3.1.2). Catalysed by glutamine synthetase: glnA (O3305_10960).
  L-Glutamate <=> Ammonia. L-Glutamate + NADP+ + H2O <=> 2-Oxoglutarate + Ammonia + NADPH + H+ (R00248, EC 1.4.1.13). Catalysed by glutamate synthase (NADPH) large chain: gltB (O3305_16150).
  L-Glutamine => L-Glutamate. 2 L-Glutamate + NADP+ <=> L-Glutamine + 2-Oxoglutarate + NADPH + H+ (R00114, EC 1.4.1.13). Catalysed by glutamate synthase (NADPH) large chain: gltB.

The pathway described above: Nitrogen metabolism - Sphingomonas sp. NIBR02145
KEGG pathway spnb00910
Class: Metabolism > Energy metabolism

The biological process of the nitrogen cycle is a complex interplay among different microorganisms catalyzing different reactions, where nitrogen is found in various oxidation states ranging from +5 in nitrate to -3 in ammonia. The core nitrogen cycle involves four reduction pathways and two oxidation pathways. Nitrogen fixation is the process of reducing atmospheric molecular nitrogen to ammonia, a biologically useful reduced form incorporated into amino acids and other vital compounds. The ability of fixing atmospheric nitrogen by the nitrogenase enzyme complex is present in restricted prokaryotes (diazotrophs). The other reduction pathways are assimilatory nitrate reduction and dissimilatory nitrate reduction both for conversion to ammonia, and denitrification. Denitrification is a respiration in which nitrate or nitrite is reduced as a terminal electron acceptor under low oxygen or anoxic conditions, producing gaseous nitrogen compounds (N2, NO and N2O) to the atmosphere. The two oxidation pathways are nitrification and anaerobic ammonium oxidation (anammox). Nitrification is the oxidation of ammonia (NH3) with oxygen into nitrite followed by the oxidation of nitrite into nitrate. The first step is performed by ammonia-oxidizing microorganisms (e.g., Nitrosomonas and Nitrosococcus) and the second step by nitrite-oxidizing microorganisms (e.g., Nitrobacter). Anammox is a biochemical process of oxidizing ammonium (NH4+) into dinitrogen gas (N2) using nitrite as an electron acceptor. It occurs in the anammoxosome, a membrane bound compartment inside the cytoplasm, of anammox bacteria (e.g., Planctomycetes).

Modules complete in this genome
  Assimilatory nitrate reduction, nitrate => ammonia (M00531)
